One subsystem of 380_genome (pavan-kumar-s/community_modelling), a genome-scale metabolic model of an organism or community that the file does not name: 8 reactions and 6 genes.

1. NAD+ phosphohydrolase, EC 3.6.1.23, 3.6.1.9, 3.6.1.19
   H2O + NAD -> 2 H+ + AMP + Nicotinamide ribonucleotide  (cytosol)
   Genes: NODE_10_121151_120552
   KEGG R00103; MetaNetX MNXR101861

2. deamido-NAD+:ammonia ligase (AMP-forming), EC 6.3.5.1
   NH3 + ATP + Deamido-NAD -> PPi + 2 H+ + NAD + AMP  (cytosol)
   Genes: NODE_3_91064_92911
   KEGG R00189; MetaNetX MNXR101897

3. Deamido-NAD+:L-glutamine amido-ligase (AMP-forming), EC 6.3.5.1
   H2O + ATP + L-Glutamine + Deamido-NAD -> PPi + 2 H+ + NAD + L-Glutamate + AMP  (cytosol)
   Genes: NODE_3_91064_92911
   KEGG R00257; MetaNetX MNXR97678

4. Uridine ribohydrolase, EC 3.2.2.3
   H2O + Uridine <-> Uracil + D-Ribose  (cytosol)
   Genes: NODE_1_99610_100998 or NODE_4_2062_3483 or NODE_6_292725_293639
   KEGG R01080; MetaNetX MNXR105161

5. Uridine ribohydrolase, EC 3.2.2.3
   H2O + Uridine <-> Uracil + beta-D-Ribofuranose  (cytosol)
   Genes: NODE_1_99610_100998 or NODE_4_2062_3483 or NODE_6_292725_293639

6. Nicotinate D-ribonucleotide:diphosphate phosphoribosyltransferase, EC 6.3.4.21, 2.4.2.11
   PRPP + Niacin -> PPi + Nicotinate ribonucleotide  (cytosol)
   Genes: NODE_1_563603_565051

7. Deamino-NAD+ nucleotidohydrolase, EC 3.6.1.23, 3.6.1.9, 3.6.1.19
   H2O + Deamido-NAD -> 2 H+ + AMP + Nicotinate ribonucleotide  (cytosol)
   Genes: NODE_10_121151_120552
   KEGG R03004; MetaNetX MNXR97624

8. nicotinic acid mononucleotide pyrophosphorylase, EC 6.3.4.21, 2.4.2.11
   H2O + ATP + PRPP + Niacin -> PPi + Phosphate + H+ + ADP + Nicotinate ribonucleotide  (cytosol)
   Genes: NODE_1_563603_565051
   KEGG R01724; MetaNetX MNXR101909

Genes: NODE_10_121151_120552, NODE_3_91064_92911, NODE_1_99610_100998, NODE_4_2062_3483, NODE_6_292725_293639, NODE_1_563603_565051

Subsystem: pyridine nucleotide cycling (plants)